# Nitrogen metabolism - Escherichia coli DH1
KEGG pathway edh00910
Organism: Escherichia coli DH1 (Prokaryotes > Bacteria > Enterobacteria > Escherichia)
Derived from the reference map by orthology, which does not show that the pathway is active here.
Class: Metabolism > Energy metabolism

[Dissimilatory nitrate reduction, nitrate => ammonia (module M00530, complete in this genome)]
1) Nitrate => Nitrite. Nitrite + Acceptor + H2O <=> Nitrate + Reduced acceptor (R00798, EC 1.7.99.-). Catalysed by nitrate reductase / nitrite oxidoreductase, alpha subunit: EcDH1_2179; nitrate reductase / nitrite oxidoreductase, beta subunit: EcDH1_2420, EcDH1_2180; nitrate reductase gamma subunit: EcDH1_2418, EcDH1_2182; nitrate reductase (cytochrome): EcDH1_1453; nitrate reductase (cytochrome), electron transfer subunit: EcDH1_1456. Alternatively: Nitrate + Hydroquinone <=> Nitrite + Quinone + H2O (R09497, EC 1.7.5.1). Catalysed by nitrate reductase / nitrite oxidoreductase, alpha subunit: EcDH1_2179; nitrate reductase / nitrite oxidoreductase, beta subunit: EcDH1_2420, EcDH1_2180; nitrate reductase gamma subunit: EcDH1_2418, EcDH1_2182. Alternatively: 2 Ferrocytochrome + Nitrate <=> 2 Ferricytochrome + Nitrite + H2O (R03071, EC 1.9.6.1). Catalysed by nitrate reductase (cytochrome): EcDH1_1453.
2) Nitrite => Ammonia. Ammonia + 3 NAD+ + 2 H2O <=> Nitrite + 3 NADH + 3 H+ (R00787, EC 1.7.1.15). Catalysed by nitrite reductase (NADH) large subunit: EcDH1_0347; nitrite reductase (NADH) small subunit: EcDH1_0346. Alternatively: Ammonia + 2 H2O + 6 Ferricytochrome c <=> Nitrite + 6 Ferrocytochrome c + 6 H+ (R05712, EC 1.7.2.2). Catalysed by nitrite reductase (cytochrome c-552): EcDH1_3922.

[Further reactions]
- Carbamoyl phosphate => Carbamate. ATP + Carbamate <=> ADP + Carbamoyl phosphate (R01395, EC 2.7.2.2). Catalysed by carbamate kinase: EcDH1_0818, EcDH1_3092, EcDH1_3283.
- Ammonia => L-Glutamine. ATP + L-Glutamate + Ammonia <=> ADP + Orthophosphate + L-Glutamine (R00253, EC 6.3.1.2). Catalysed by glutamine synthetase: EcDH1_4116.
- L-Glutamate <=> Ammonia. L-Glutamate + NADP+ + H2O <=> 2-Oxoglutarate + Ammonia + NADPH + H+ (R00248, EC 1.4.1.13, 1.4.1.4). Catalysed by glutamate dehydrogenase (NADP+): EcDH1_1881; glutamate synthase (NADPH) large chain: EcDH1_0495; glutamate synthase (NADPH) small chain: EcDH1_0494.
- L-Glutamine => L-Glutamate. 2 L-Glutamate + NADP+ <=> L-Glutamine + 2-Oxoglutarate + NADPH + H+ (R00114, EC 1.4.1.13). Catalysed by glutamate synthase (NADPH) large chain: EcDH1_0495; glutamate synthase (NADPH) small chain: EcDH1_0494.
- CO2 => HCO3-. HCO3- + H+ <=> CO2 + H2O (R10092, EC 4.2.1.1). Catalysed by carbonic anhydrase: EcDH1_3476, EcDH1_3267.
- HCO3- + Cyanate => Carbamate. Cyanate + H+ + HCO3- <=> CO2 + Carbamate (R03546, EC 4.2.1.104). Catalysed by cyanate lyase: EcDH1_3266.
- Hydroxylamine => Ammonia. Ammonia + NAD+ + H2O <=> Hydroxylamine + NADH + H+ (R00143, EC 1.7.99.1). Catalysed by hydroxylamine reductase: EcDH1_2769.

[Other genes on the map]
- EcDH1_2178: nitrite transporter [K02575]
- EcDH1_2422: nitrite transporter [K02575]

[Modules complete in this genome]
- Dissimilatory nitrate reduction, nitrate => ammonia (M00530)
